One subsystem of WT_bin_22_pep (JianfengLiu1/Biohydrogen_GEMs_iMeta), a genome-scale metabolic model of an organism or community that the file does not name: 15 reactions and 7 genes.
The model file names no subsystems; reactions are grouped by the subsystem or pathway that their identifiers have in BiGG, VMH, KEGG or MetaCyc, so a group may be only a fragment of its pathway.

1. Ampicilin  transport out via proton antiport TtgABC system  cytoplasmexternal
   Ampicillin [cytosol] + H+ [periplasm] => Ampicillin [extracellular space] + H+ [cytosol]
   Genes: (WT_bin_22_GM000604 and WT_bin_22_GM000605 and WT_bin_22_GM001010) or (WT_bin_22_GM001084 and WT_bin_22_GM001339 and WT_bin_22_GM001340)

2. Ampicilin  transport out via proton antiport TtgABC system  periplasmexternal
   Ampicillin [periplasm] + H+ [periplasm] => Ampicillin [extracellular space] + H+ [cytosol]
   Genes: (WT_bin_22_GM000604 and WT_bin_22_GM000605 and WT_bin_22_GM001010) or (WT_bin_22_GM001084 and WT_bin_22_GM001339 and WT_bin_22_GM001340)

3. Chloramphenicol extrusion
   Chloramphenicol [cytosol] + H+ [periplasm] => Chloramphenicol [extracellular space] + H+ [cytosol]
   Genes: (WT_bin_22_GM000604 and WT_bin_22_GM000605 and WT_bin_22_GM001010) or (WT_bin_22_GM001084 and WT_bin_22_GM001339 and WT_bin_22_GM001340)

4. Formaldehyde extrusion pump
   Formaldehyde [cytosol] + H+ [periplasm] => Formaldehyde [extracellular space] + H+ [cytosol]
   Genes: WT_bin_22_GM001339

5. Indole transport out via proton antiport  cytosolexternal
   H+ [periplasm] + Indole [cytosol] => H+ [cytosol] + Indole [extracellular space]
   Genes: (WT_bin_22_GM000604 and WT_bin_22_GM000605 and WT_bin_22_GM001010) or (WT_bin_22_GM001084 and WT_bin_22_GM001339 and WT_bin_22_GM001340)

6. Indole transport out via proton antiport  periplasmexternal
   H+ [periplasm] + Indole [periplasm] => H+ [cytosol] + Indole [extracellular space]
   Genes: (WT_bin_22_GM000604 and WT_bin_22_GM000605 and WT_bin_22_GM001010) or (WT_bin_22_GM001084 and WT_bin_22_GM001339 and WT_bin_22_GM001340)

7. M xylene  transport out via proton antiport  cytosolexternal
   H+ [periplasm] + M-Xylene [cytosol] => H+ [cytosol] + M-Xylene [extracellular space]
   Genes: (WT_bin_22_GM000604 and WT_bin_22_GM000605 and WT_bin_22_GM001010) or (WT_bin_22_GM001084 and WT_bin_22_GM001339 and WT_bin_22_GM001340)

8. M xylene transport out via proton antiport  periplasmexternal
   H+ [periplasm] + M-Xylene [periplasm] => H+ [cytosol] + M-Xylene [extracellular space]
   Genes: (WT_bin_22_GM000604 and WT_bin_22_GM000605 and WT_bin_22_GM001010) or (WT_bin_22_GM001084 and WT_bin_22_GM001339 and WT_bin_22_GM001340)

9. P xylene  transport out via proton antiport  cytosolexternal
   H+ [periplasm] + P-methyltoluene [cytosol] => H+ [cytosol] + P-methyltoluene [extracellular space]
   Genes: (WT_bin_22_GM000604 and WT_bin_22_GM000605 and WT_bin_22_GM001010) or (WT_bin_22_GM001084 and WT_bin_22_GM001339 and WT_bin_22_GM001340)

10. P xylene transport out via proton antiport  periplasmexternal
   H+ [periplasm] + P-methyltoluene [periplasm] => H+ [cytosol] + P-methyltoluene [extracellular space]
   Genes: (WT_bin_22_GM000604 and WT_bin_22_GM000605 and WT_bin_22_GM001010) or (WT_bin_22_GM001084 and WT_bin_22_GM001339 and WT_bin_22_GM001340)

11. Toluene  transport out via proton antiport  cytosolexternal
   H+ [periplasm] + Toluene [cytosol] => H+ [cytosol] + Toluene [extracellular space]
   Genes: (WT_bin_22_GM000604 and WT_bin_22_GM000605 and WT_bin_22_GM001010) or (WT_bin_22_GM001084 and WT_bin_22_GM001339 and WT_bin_22_GM001340)

12. Toluene  transport out via proton antiport  cytosolperiplasm
   H+ [periplasm] + Toluene [cytosol] => H+ [cytosol] + Toluene [periplasm]
   Genes: WT_bin_22_GM001295

13. Toluene transport out via proton antiport  periplasmexternal
   H+ [periplasm] + Toluene [periplasm] => H+ [cytosol] + Toluene [extracellular space]
   Genes: (WT_bin_22_GM000604 and WT_bin_22_GM000605 and WT_bin_22_GM001010) or (WT_bin_22_GM001084 and WT_bin_22_GM001339 and WT_bin_22_GM001340)

14. Tetracycline transport via TtgABC  system
   H+ [periplasm] + Tetracycline [cytosol] => H+ [cytosol] + Tetracycline [extracellular space]
   Genes: (WT_bin_22_GM000604 and WT_bin_22_GM000605 and WT_bin_22_GM001010) or (WT_bin_22_GM001084 and WT_bin_22_GM001339 and WT_bin_22_GM001340)

15. Tetracycline Efflux  MSF
   H+ [periplasm] + Tetracycline [cytosol] => H+ [cytosol] + Tetracycline [periplasm]
   Genes: WT_bin_22_GM001295

Subsystem: Transport, solvent extrusion